Cardiolipin Biosynthesis CL(16:0/18:1(11Z)/16:1(9Z)/16:1(9Z)) (SMP0027156, PW028033)

Organism: Homo sapiens
Category: Metabolite Pathway / Metabolic

Summary:
Cardiolipin (CL) is an important component of the inner mitochondrial membrane where it constitutes about 20% of the total lipid composition. It is essential for the optimal function of numerous enzymes that are involved in mitochondrial energy metabolism. (Wikipedia) Cardiolipin biosynthesis occurs mainly in the mitochondria, but there also exists an alternative synthesis route for CDP-diacylglycerol that takes place in the endoplasmic reticulum. This second route may supplement this pathway. All membrane-localized enzymes are coloured dark green in the image. First, dihydroxyacetone phosphate (or glycerone phosphate) from glycolysis is used by the cytosolic enzyme glycerol-3-phosphate dehydrogenase [NAD(+)] to synthesize sn-glycerol 3-phosphate. Second, the mitochondrial outer membrane enzyme glycerol-3-phosphate acyltransferase esterifies an acyl-group to the sn-1 position of sn-glycerol 3-phosphate to form 1-acyl-sn-glycerol 3-phosphate (lysophosphatidic acid or LPA). Third, the enzyme 1-acyl-sn-glycerol-3-phosphate acyltransferase converts LPA into phosphatidic acid (PA or 1,2-diacyl-sn-glycerol 3-phosphate) by esterifying an acyl-group to the sn-2 position of the glycerol backbone. PA is then transferred to the inner mitochondrial membrane to continue cardiolipin synthesis. Fourth, magnesium-dependent phosphatidate cytidylyltransferase catalyzes the conversion of PA into CDP-diacylglycerol. Fifth, CDP-diacylglycerol--glycerol-3-phosphate 3-phosphatidyltransferase synthesizes phosphatidylglycerophosphate (PGP). Sixth, phosphatidylglycerophosphatase and protein-tyrosine phosphatase dephosphorylates PGP to form phosphatidylglycerol (PG). Last, cardiolipin synthase catalyzes the synthesis of cardiolipin by transferring a phosphatidyl group from a second CDP-diacylglycerol to PG. It requires a divalent metal cation cofactor.

Proteins:
Phosphatidate cytidylyltransferase 2 (CDS2, O95674); Cardiolipin synthase (CRLS1, Q9UJA2); CDP-diacylglycerol--glycerol-3-phosphate 3-phosphatidyltransferase, mitochondrial (PGS1, Q32NB8); Glycerol-3-phosphate acyltransferase 1, mitochondrial (GPAM, Q9HCL2); Glycerol-3-phosphate dehydrogenase [NAD(+)], cytoplasmic (GPD1, P21695); Phosphatidylglycerophosphatase and protein-tyrosine phosphatase 1 (PTPMT1, Q8WUK0); 1-acyl-sn-glycerol-3-phosphate acyltransferase epsilon (AGPAT5, Q9NUQ2)

Metabolites:
CDP-DG(16:0/18:1(11Z)); CDP-DG(16:1(9Z)/16:1(9Z)); CL(16:0/18:1(11Z)/16:1(9Z)/16:1(9Z)); Coenzyme A; Cytidine monophosphate; Cytidine triphosphate; Dihydroxyacetone phosphate; Glycerol 3-phosphate; Hydrogen Ion; LPA(16:0/0:0); NAD; NADH; PA(16:0/18:1(11Z)); PG(16:0/18:1(11Z)); PGP(16:0/18:1(11Z)); Palmityl-CoA; Phosphate; Pyrophosphate; Water; cis-Vaccenoyl-CoA

Steps:
1. NADH + Dihydroxyacetone phosphate + Hydrogen Ion => NAD + Glycerol 3-phosphate; catalyst: Glycerol-3-phosphate dehydrogenase [NAD(+)], cytoplasmic (GPD1)
2. Palmityl-CoA + Glycerol 3-phosphate => Coenzyme A + LPA(16:0/0:0); catalyst: Glycerol-3-phosphate acyltransferase 1, mitochondrial (GPAM)
3. LPA(16:0/0:0) + cis-Vaccenoyl-CoA => Coenzyme A + PA(16:0/18:1(11Z)); catalyst: 1-acyl-sn-glycerol-3-phosphate acyltransferase epsilon (AGPAT5)
4. Cytidine triphosphate + PA(16:0/18:1(11Z)) => CDP-DG(16:0/18:1(11Z)) + Pyrophosphate; catalyst: Phosphatidate cytidylyltransferase 2 (CDS2); EC 2.7.7.41
5. CDP-DG(16:0/18:1(11Z)) + Glycerol 3-phosphate => Cytidine monophosphate + PGP(16:0/18:1(11Z)); catalyst: CDP-diacylglycerol--glycerol-3-phosphate 3-phosphatidyltransferase, mitochondrial (PGS1); EC 2.7.8.5
6. Water + PGP(16:0/18:1(11Z)) => PG(16:0/18:1(11Z)) + Phosphate; catalyst: Phosphatidylglycerophosphatase and protein-tyrosine phosphatase 1 (PTPMT1)
7. CDP-DG(16:1(9Z)/16:1(9Z)) + PG(16:0/18:1(11Z)) => Cytidine monophosphate + CL(16:0/18:1(11Z)/16:1(9Z)/16:1(9Z)); catalyst: Cardiolipin synthase (CRLS1)

Linked pathways:
Glycolysis via Dihydroxyacetone phosphate

References:
PMID 16678169, PMID 21173190, PMID 22409430, PMID 18238778, PMID 16460752, PMID 24549054, PMID 7772607, PMID 14702039, PMID 17974005